AGORA 1.03 Leminorella grimontii ATCC 33999 = DSM 5078, a genome-scale metabolic model of Leminorella grimontii ATCC 33999 = DSM 5078: subsystems with one or two reactions

1. 4 hydroxybenzoate carboxy lyase phenol forming
   4-hydroxybenzoate + H+ ⇌ CO2 + Phenol  (cytosol)
   Genes: g.206563.CDS.2090
2. 4-Nitrophenyl phosphate phosphohydrolase
   4-nitrophenyl phosphate(2-) + H2O → H+ + phosphate + 4-Hydroxynitrobenzene, p-Nitrophenol  (cytosol)
   Genes: g.206563.CDS.1001
Subsystem: Aminobenzoate degradation

1. 6-phospho-3-hexuloisomerase
   D-arabino-6-Phospho-hex-3-ulose ⇌ D-Fructose 6-phosphate  (cytosol)
   Genes: g.206563.CDS.2203
Subsystem: Methane metabolism

1. Aminobutyraldehyde Dehydrogenase, EC 1.2.1.-, 1.2.1.19, 1.2.1.3
   4-Aminobutanal + H2O + NAD+ → 4-Aminobutanoate + 2 H+ + NADH  (cytosol)
   Genes: g.206563.CDS.962 or g.206563.CDS.2036
2. Aspartate 1-Decarboxylase, EC 4.1.1.11, 4.1.1.15
   L-aspartate(1-) + H+ → beta-alanine + CO2  (cytosol)
   Genes: g.206563.CDS.1446
Subsystem: beta-Alanine metabolism

1. Glucose-1-Phosphate Thymidylyltransferase, EC 2.7.7.24
   dTTP + D-Glucose 1-phosphate + H+ → dTDP-glucose(2-) + Diphosphate  (cytosol)
   Genes: g.206563.CDS.3535
2. DTDPglucose 4, 6-Dehydratase, EC 4.2.1.46
   dTDP-glucose(2-) → dTDP-4-dehydro-6-deoxy-alpha-D-glucose(2-) + H2O  (cytosol)
   Genes: g.206563.CDS.3511 or g.206563.CDS.1313
Subsystem: Nucleotide sugar metabolism

1. glutamyl-tRNA reductase, EC 1.2.1.70
   L-Glutamyl-tRNA(Glu) + H+ + NADPH → L-Glutamate 1-semialdehyde + NADP+ + tRNA (Glu)  (cytosol)
   Genes: g.206563.CDS.956
2. Glutamyl-tRNA synthetase, EC 6.1.1, 6.1.1.17, 6.1.1.24
   ATP + L-glutamate(1-) + tRNA (Glu) → AMP + L-Glutamyl-tRNA(Glu) + Diphosphate  (cytosol)
   Genes: g.206563.CDS.1480
Subsystem: tRNA Charging

1. GTP Cyclohydrolase I, EC 3.5.4.16
   GTP + H2O → 7,8-dihydroneopterin 3-triphosphate(4-) + Formate + H+  (cytosol)
   Genes: g.206563.CDS.573 or (g.206563.CDS.400 or g.206563.CDS.3183 or g.206563.CDS.783)
Subsystem: Tetrahydrobiopterin metabolism

1. isochorismatase, EC 3.3.2.1
   H2O + Isochorismate → 2,3-Dihydro-2,3-dihydroxybenzoate + pyruvate  (cytosol)
   Genes: g.206563.CDS.269
Subsystem: Biosynthesis of siderophore group nonribosomal peptides

1. Mevalonate Kinase (ATP) Cytosol
   ATP + (R)-mevalonate → (R)-5-phosphonatomevalonate(3-) + ADP + H+  (cytosol)
   Genes: g.206563.CDS.3042
Subsystem: Squalene and cholesterol synthesis

1. Inorganic Diphosphatase, EC 3.6.1.1
   H2O + Diphosphate → H+ + 2 phosphate  (cytosol)
   Genes: g.206563.CDS.2862
Subsystem: Oxidative phosphorylation

1. Retinol Dehydrogenase (All-Trans), EC 1.1.1.1, 1.1.1.105
   NAD+ + All-trans-Retinol ⇌ H+ + NADH + All-trans-Retinal  (cytosol)
   Genes: g.206563.CDS.1294 or g.206563.CDS.2105 or g.206563.CDS.221 or g.206563.CDS.2750 or g.206563.CDS.2286
Subsystem: Vitamin A metabolism

1. RE1944, EC 2.7.7.63, 6.3.1.20
   ATP + Lipoate ⇌ lipoyl-AMP(1-) + Diphosphate  (cytosol)
   Genes: g.206563.CDS.606 or g.206563.CDS.2755
Subsystem: Lipoate metabolism

1. Sedoheptulose 1,7-bisphosphate 1-phosphohydrolase
   H2O + Sedoheptulose 1,7-bisphosphate → phosphate + Sedoheptulose 7-phosphate  (cytosol)
   Genes: g.206563.CDS.847
Subsystem: Carbon fixation in photosynthetic organisms

1. Se-Adenosylselenohomocysteine Hydrolase, EC 3.3.1.1
   H2O + Se-Adenosylselenohomocysteine → Adenosine + Selenohomocysteine  (cytosol)
   Genes: g.206563.CDS.269
2. Selenophosphate Synthase, EC 2.7.9.3
   ATP + H2O + Selenide → AMP + phosphate + Selenophosphate  (cytosol)
   Genes: g.206563.CDS.2372
Subsystem: Selenoamino acid metabolism

1. Acetyl-CoA:acetoacetyl-CoA transferase, alpha subunit (EC 2.8.3.8)
   Naphthyl-2-methyl-succinic acid + Succinyl-CoA ⇌ Naphthyl-2-methyl-succinyl-CoA + Succinate  (cytosol)
   Genes: (g.206563.CDS.3117 or g.206563.CDS.3593 or g.206563.CDS.3506) and (g.206563.CDS.3529 or g.206563.CDS.3387 or g.206563.CDS.3037 or g.206563.CDS.3215 or g.206563.CDS.3603)
Subsystem: Naphthalene degradation

1. ATP:Pantothenate 4-Phosphotransferase, EC 2.7.1.33
   N-[(R)-pantothenoyl]-L-cysteinate + ATP ⇌ N-((R)-4-Phosphopantothenoyl)-L-cysteine + ADP + H+  (cytosol)
   Genes: g.206563.CDS.3489
Subsystem: CoA catabolism

1. Alcohol Dehydrogenase Bile Acid Biosynthesis
   NAD+ + 5beta-cholestane-3alpha,7alpha,26-triol ⇌ H+ + NADH + 3alpha,7alpha-dihydroxy-5beta-cholestan-26-al  (cytosol)
   Genes: g.206563.CDS.2286 or g.206563.CDS.221 or g.206563.CDS.2750 or g.206563.CDS.1294 or g.206563.CDS.2105
Subsystem: Bile acid synthesis